AGORA2 Salmonella enterica subsp enterica serovar Agona str 45 E 09: Nucleotide interconversion
Organism: Salmonella enterica subsp enterica serovar Agona str 45 E 09
84 reactions and 68 genes.

- 2,3-cyclic UMP(1-) + Water => 3-UMP(2-) + proton in the cytosol. 2,3-Cyclic UMP 3-nucleotidohydrolase (EC 3.1.4.16), encoded by SA45_RS28040 or WP_000589380.1.
- 2,3-Cyclic CMP + Water => 3-cmp + proton in the cytosol. 2,3-Cyclic CMP 3-nucleotidohydrolase (EC 3.1.4.16), encoded by WP_000589380.1 or SA45_RS28040.
- 2,3-Cyclic AMP + Water => 3-AMP(2-) + proton in the cytosol. 2,3-Cyclic AMP 3-nucleotidohydrolase (EC 3.1.4.16), encoded by SA45_RS28040 or WP_000589380.1.
- 2,3-Cyclic GMP + Water => 3-GMP + proton in the cytosol. 2,3-Cyclic GMP 3-nucleotidohydrolase (EC 3.1.4.16), encoded by SA45_RS28040 or WP_000589380.1.
- AMP + ATP <=> 2 ADP in the cytosol. Adenylate Kinase (EC 2.7.4.3), encoded by 1265653.3.1402_17.peg.
- AMP + triphosphate(5-) <=> ADP + Diphosphate in the cytosol. adenylate kinase (Inorganic triphosphate) (EC 2.7.4.3), encoded by WP_001220237.1 or SA45_RS13435.
- AMP + GTP <=> ADP + GDP in the cytosol. Adentylate Kinase (GTP) (EC 2.7.4.10, 2.7.4.4), encoded by 1265653.3.1402_17.peg.
- ATP => 3,5-cyclic AMP(1-) + Diphosphate in the cytosol. Adenylate Cyclase (EC 4.6.1.1), encoded by (SA45_RS21875 or SA45_RS24570 or WP_000281716.1) or (SA45_RS24570 or WP_000281716.1 or SA45_RS21875).
- 3,5-cyclic AMP(1-) + Water => AMP + proton in the cytosol. 3, 5-Cyclic-Nucleotide Phosphodiesterase (EC 3.1.4.17, 3.1.4.53), encoded by SA45_RS26225.
- ADPribose + Water => AMP + 2 proton + alpha-D-Ribose 5-phosphate in the cytosol. ADPribose Diphosphatase (EC 3.6.1.13), encoded by SA45_RS26215.
- AMP + Water => Adenine + alpha-D-Ribose 5-phosphate in the cytosol. AMP nucleosidase (EC 3.2.2.4), encoded by WP_000428200.1 or SA45_RS16640.
- Adenosine + hydrogenphosphate <=> Adenine + alpha-D-Ribose 1-phosphate in the cytosol. Purine-Nucleoside Phosphorylase (Adenosine) (EC 2.4.2.1), encoded by SA45_RS20110 or SA45_RS17935 or (WP_000224864.1 or WP_001119748.1).
- hydrogenphosphate + xanthosine <=> alpha-D-Ribose 1-phosphate + Xanthine in the cytosol. Purine-Nucleoside Phosphorylase (Xanthosine) (EC 2.4.2.-, 2.4.2.1), encoded by SA45_RS20110 or SA45_RS17935 or (WP_001119748.1 or WP_000224864.1).
- P(1),P(4)-bis(5-adenosyl) tetraphosphate(4-) + Water => 2 ADP + 2 proton in the cytosol. Ap4A hydrolase (EC 3.6.1.41), encoded by SA45_RS08760.
- Water + adenosine 3,5-bismonophosphate(4-) => AMP + hydrogenphosphate in the cytosol. 3, 5-Bisphosphate Nucleotidase (EC 3.1.3.7, 3.1.3.97), encoded by SA45_RS28035 or WP_001241923.1.
- 3,5-Cyclic nucleotide + Water <=> Nucleoside 5-phosphate in the cytosol. 3,5-Cyclic-nucleotide 5-nucleotidohydrolase, encoded by SA45_RS26225.
- ATP + Cytidine => ADP + CMP + proton in the cytosol. ATPcytidine 5-Phosphotransferase (EC 2.7.1.213, 2.7.1.48), encoded by SA45_RS19085 or WP_000132082.1 or (WP_000806795.1 or SA45_RS07930).
- Cytidine + GTP => CMP + GDP + proton in the cytosol. cytidine kinase (GTP) (EC 2.7.1.213, 2.7.1.48), encoded by SA45_RS19085 or WP_000132082.1 or (SA45_RS07930 or WP_000806795.1).
- ATP + CMP <=> ADP + CDP in the cytosol. Cytidylate Kinase (CMP) (EC 2.7.4.14, 2.7.4.25), encoded by WP_000125007.1 or SA45_RS14770.
- AMP + CTP <=> ADP + CDP in the cytosol. adenylate kinase (CTP), encoded by 1265653.3.1402_17.peg.
- ATP + CDP <=> ADP + CTP in the cytosol. Nucleoside-Diphosphate Kinase (ATP:CDP) (EC 2.7.4.6), encoded by SA45_RS26755 or WP_000963846.1.
- CTP + Water + proton => Ammonium + UTP in the cytosol. dCTP deaminase (EC 3.5.4.13), encoded by SA45_RS19090 or WP_001234783.1.
- ATP + Ammonium + UTP => ADP + CTP + 2 proton + hydrogenphosphate in the cytosol. CTP Synthase (NH3) (EC 6.3.4.2), encoded by SA45_RS07775 or (WP_000207646.1 or SA45_RS10225).
- CTP + Reduced thioredoxin => dCTP + Water + Oxidized thioredoxin in the cytosol. ribonucleoside-triphosphate reductase (CTP) (EC 1.17.4.2), encoded by SA45_RS23175.
- AMP + dCTP <=> ADP + dCDP in the cytosol. adenylate kinase (dCTP), encoded by 1265653.3.1402_17.peg.
- ATP + dCMP <=> ADP + dCDP in the cytosol. Cytidylate Kinase (dCMP) (EC 2.7.4.13, 2.7.4.14, 2.7.4.25), encoded by WP_000125007.1 or SA45_RS14770.
- ATP + dCDP <=> ADP + dCTP in the cytosol. Nucleoside-Diphosphate Kinase (ATP:dCDP) (EC 2.7.4.6), encoded by SA45_RS26755 or WP_000963846.1.
- dCTP + Water + proton => dUTP + Ammonium in the cytosol. dCTP deaminase (EC 3.5.4.13), encoded by WP_001234783.1 or SA45_RS19090.
- AMP + dUTP <=> ADP + dUDP in the cytosol. adenylate kinase (dUTP), encoded by 1265653.3.1402_17.peg.
- ATP + dUDP <=> ADP + dUTP in the cytosol. Nucleoside-Diphosphate Kinase (ATP:dUDP) (EC 2.7.4.6), encoded by SA45_RS26755 or WP_000963846.1.
- ATP + dUMP <=> ADP + dUDP in the cytosol. ATP:dUMP Phosphotransferase (EC 3.2.1.18), encoded by WP_000046966.1 or SA45_RS12145.
- Cytidine + UTP => CMP + proton + UDP in the cytosol. UTPcytidine 5-phosphotransferase (EC 2.7.1.48), encoded by SA45_RS19085 or WP_000132082.1 or (SA45_RS07930 or WP_000806795.1).
- ATP + UDP <=> ADP + UTP in the cytosol. Nucleoside-Diphosphate Kinase (ATP:UDP) (EC 2.7.4.6), encoded by 1265653.3.4353_16.peg.
- Reduced thioredoxin + UTP => dUTP + Water + Oxidized thioredoxin in the cytosol. ribonucleoside-triphosphate reductase (UTP) (EC 1.17.4.2), encoded by SA45_RS23175.
- AMP + UTP <=> ADP + UDP in the cytosol. Uridine triphosphate:AMP phosphotransferase (EC 2.7.4.10), encoded by 1265653.3.1402_17.peg.
- CDP + Reduced thioredoxin => dCDP + Water + Oxidized thioredoxin in the cytosol. Ribonucleoside-Diphosphate Reductase (CDP) (EC 1.17.4.1), encoded by SA45_RS11240 or (SA45_RS09355 and SA45_RS09360 and SA45_RS09350) or SA45_RS11245.
- ATP + dGMP <=> ADP + dGDP in the cytosol. Deoxyguanylate Kinase (dGMP:ATP) (EC 2.7.4.12, 2.7.4.13, 2.7.4.8), encoded by (SA45_RS12145 or WP_000046966.1) or (SA45_RS12145 or WP_000046966.1).
- AMP + dGTP <=> ADP + dGDP in the cytosol. adenylate kinase (dGTP), encoded by 1265653.3.1402_17.peg.
- ATP + dGDP <=> ADP + dGTP in the cytosol. Nucleoside-Diphosphate Kinase (ATP:dGDP) (EC 2.7.4.6), encoded by SA45_RS26755 or WP_000963846.1.
- ATP + Deoxyuridine => ADP + dUMP + proton in the cytosol. Deoxyuridine Kinase (ATP:Deoxyuridine) (EC 2.7.1.145, 2.7.1.21), encoded by (SA45_RS14330 or WP_000068097.1) or WP_001173663.1.
- dUMP + 5,10-Methylenetetrahydrofolate => 7,8-Dihydrofolate + dTMP in the cytosol. Thymidylate Synthase (EC 2.1.1.45), encoded by 1265653.3.200_20.peg.
- ATP + dTMP => ADP + dTDP in the cytosol. DTMP Kinase (EC 2.7.4.12, 2.7.4.13, 2.7.4.9), encoded by WP_000535396.1 or SA45_RS15790.
- AMP + dTTP <=> ADP + dTDP in the cytosol. adenylate kinase (dTTP), encoded by 1265653.3.1402_17.peg.
- ATP + dTDP <=> ADP + dTTP in the cytosol. Nucleoside-Diphosphate Kinase (ATP:dTDP) (EC 2.7.4.6), encoded by SA45_RS26755 or WP_000963846.1.
- Deoxyuridine + hydrogenphosphate <=> 2-Deoxy-D-ribose 1-phosphate + uracil in the cytosol. Deoxyuridine Phosphorylase (EC 2.4.2.1, 2.4.2.2, 2.4.2.3, 2.4.2.4), encoded by SA45_RS20110 or (WP_000224864.1 or WP_001119748.1).
- Guanosine 3-diphosphate 5-triphosphate + Water => proton + hydrogenphosphate + Guanosine 3,5-bis(diphosphate) in the cytosol. guanosine-5-triphosphate,3-diphosphate diphosphatase (EC 3.6.1.40), encoded by SA45_RS21770 or WP_001089447.1.
- Water + Guanosine 3,5-bis(diphosphate) => GDP + Diphosphate in the cytosol. guanosine-3,5-bis(diphosphate) 3-diphosphatase (EC 3.1.7.2), encoded by SA45_RS07830 or SA45_RS12155.
- Water + Inosine => Hypoxanthine + D-ribose in the cytosol. Inosine hydrolase (EC 3.2.2.8), encoded by SA45_RS20500.
- ATP + GDP <=> ADP + GTP in the cytosol. Nucleoside-Diphosphate Kinase (ATP:GDP) (EC 2.7.4.6), encoded by SA45_RS26755 or WP_000963846.1.
- ATP + dIDP <=> ADP + dITP(4-) in the cytosol. Nucleoside-Diphosphate Kinase (ATP:DIDP) (EC 2.7.4.6), encoded by WP_000963846.1.
- ATP + Nucleoside phosphate <=> ADP + Nucleoside diphosphate in the cytosol. ATP:nucleoside-phosphate phosphotransferase, encoded by WP_000046966.1 or SA45_RS12145.
- dAMP(2-) + Water => 2-deoxyadenosine + hydrogenphosphate in the cytosol. 5-Nucleotidase (dAMP) (EC 3.1.3.5, 3.1.3.89), encoded by SA45_RS20415 or SA45_RS17880 or SA45_RS13405.
- 2-deoxyadenosine + Water + proton => Deoxyinosine + Ammonium in the cytosol. Deoxyadenosine Deaminase (EC 3.5.4.4), encoded by SA45_RS17500 or WP_000565565.1.
- AMP + Water => Adenosine + hydrogenphosphate in the cytosol. 5-Nucleotidase (AMP) (EC 3.1.3.5), encoded by SA45_RS20415 or SA45_RS13405 or SA45_RS17880.
- Adenosine + ATP => ADP + AMP + proton in the cytosol. Adenosine Kinase (EC 2.7.1.20, 2.7.1.74), encoded by WP_001270913.1 or SA45_RS18260.
- dGMP + Water => Deoxyguanosine + hydrogenphosphate in the cytosol. 5-Nucleotidase (dGMP) (EC 3.1.3.5, 3.1.3.89), encoded by SA45_RS20415 or SA45_RS17880 or SA45_RS13405.
- 3,5-cyclic GMP(1-) + Water => GMP + proton in the cytosol. 3, 5-Cyclic-Nucleotide Phosphodiesterase (EC 3.1.4.17, 3.1.4.35), encoded by SA45_RS26225.
- ATP + GMP <=> ADP + GDP in the cytosol. Guanylate Kinase (GMP:ATP) (EC 2.7.4.8), encoded by (SA45_RS12145 or WP_000046966.1) or (WP_000046966.1 or SA45_RS12145).
- dATP + GMP <=> dADP + GDP in the cytosol. guanylate kinase (GMPdATP) (EC 2.7.4.8), encoded by SA45_RS12145 or WP_000046966.1.
- AMP + dATP <=> ADP + dADP in the cytosol. adenylate kinase (dATP), encoded by 1265653.3.1402_17.peg.
- ATP + dADP <=> ADP + dATP in the cytosol. Nucleoside-Diphosphate Kinase (ATP:dADP) (EC 2.7.4.6), encoded by SA45_RS26755 or WP_000963846.1.
- ATP + dAMP(2-) <=> ADP + dADP in the cytosol. ATP:AMP Phosphotransferase Ec:2.7.4.11, encoded by WP_001220237.1 or SA45_RS13435.
- GMP + 2 proton + Nicotinamide adenine dinucleotide phosphate - reduced => IMP + Nicotinamide adenine dinucleotide phosphate + Ammonium in the cytosol. GMP Reductase (EC 1.7.1.7), encoded by 1265653.3.2475.peg.
- L-aspartate + GTP + IMP => N6-(1,2-Dicarboxyethyl)-AMP + GDP + 2 proton + hydrogenphosphate in the cytosol. Adenylosuccinate Synthase (EC 6.3.4.4), encoded by 1265653.3.3828.peg.
- Water + IMP + Nicotinamide adenine dinucleotide => proton + Nicotinamide adenine dinucleotide - reduced + Xanthosine 5-phosphate in the cytosol. IMP Dehydrogenase (EC 1.1.1.205), encoded by 1265653.3.1675_19.peg.
- ATP + L-glutamine + Water + Xanthosine 5-phosphate => AMP + L-glutamate + GMP + 2 proton + Diphosphate in the cytosol. GMP Synthase (EC 6.3.5.2), encoded by 1265653.3.1676_17.peg.
- GMP + Water => Guanosine + hydrogenphosphate in the cytosol. 5-Nucleotidase (GMP) (EC 3.1.3.5), encoded by SA45_RS20415 or SA45_RS17880 or SA45_RS13405.
- Guanosine + Water => Guanine + D-ribose in the cytosol. Guanosine ribohydrolase (EC 3.2.2.1), encoded by SA45_RS20500.
- ATP + Guanosine => ADP + GMP + proton in the cytosol. guanosine kinase (EC 2.7.1.73), encoded by SA45_RS13420.
- Guanosine + Water + proton <=> Ammonium + xanthosine in the cytosol. Guanosine Aminohydrolase (EC 3.5.4.15), encoded by SA45_RS16255.
- Water + xanthosine => D-ribose + Xanthine in the cytosol. Xanthosine hydrolase (EC 3.2.2.8), encoded by SA45_RS20500.
- Water + Xanthosine 5-phosphate => hydrogenphosphate + xanthosine in the cytosol. 5-Nucleotidase (XMP) (EC 3.1.3.5), encoded by SA45_RS20415 or SA45_RS13405 or SA45_RS17880.
- ADP + Reduced thioredoxin => dADP + Water + Oxidized thioredoxin in the cytosol. Ribonucleoside-Diphosphate Reductase (ADP) (EC 1.17.4.1), encoded by SA45_RS11240 or (SA45_RS09355 and SA45_RS09350 and SA45_RS09360) or SA45_RS11245.
- GDP + Reduced thioredoxin => dGDP + Water + Oxidized thioredoxin in the cytosol. Ribonucleoside-Diphosphate Reductase (GDP) (EC 1.17.4.1), encoded by SA45_RS11240 or (SA45_RS09355 and SA45_RS09350 and SA45_RS09360) or SA45_RS11245.
- Reduced thioredoxin + UDP => dUDP + Water + Oxidized thioredoxin in the cytosol. Ribonucleoside-Diphosphate Reductase (UDP) (EC 1.17.4.1), encoded by SA45_RS11240 or (SA45_RS09355 and SA45_RS09350 and SA45_RS09360) or SA45_RS11245.
- ATP + Reduced thioredoxin => dATP + Water + Oxidized thioredoxin in the cytosol. ribonucleoside-triphosphate reductase (ATP) (EC 1.17.4.2), encoded by SA45_RS23175.
- GTP + Reduced thioredoxin => dGTP + Water + Oxidized thioredoxin in the cytosol. ribonucleoside-triphosphate reductase (GTP) (EC 1.17.4.2), encoded by SA45_RS23175.
- ATP + proton + sulfate => 5-adenylyl sulfate(2-) + Diphosphate in the cytosol. Sulfate Adenylyltransferase (EC 2.7.7.4), encoded by 1265653.3.113_9.peg or 1265653.3.114_10.peg.
- 5-adenylyl sulfate(2-) + ATP => ADP + proton + Phosphoadenosine phosphosulfate in the cytosol. Adenylyl-Sulfate Kinase (EC 2.7.1.25), encoded by 1265653.3.112.peg.
- Water + Phosphoadenosine phosphosulfate => 5-adenylyl sulfate(2-) + hydrogenphosphate in the cytosol. 3, 5-Bisphosphate Nucleotidase (Paps) (EC 3.1.3.7), encoded by WP_001241923.1.
- ATP + Thymidine => ADP + dTMP + proton in the cytosol. Thymidine Kinase (ATP:Thymidine) (EC 2.7.1.145, 2.7.1.21), encoded by (WP_000068097.1 or SA45_RS14330) or WP_001173663.1.
- ATP + UMP <=> ADP + UDP in the cytosol. UMP Kinase (EC 2.7.4.14, 2.7.4.22, 2.7.4.4), encoded by (WP_001220237.1 or SA45_RS13435) or (SA45_RS12145 or WP_000046966.1).
- Cytidine + ITP(3-) => CMP + proton + IDP(3-) in the cytosol. ITPcytidine 5-phosphotransferase (EC 2.7.4.14), encoded by (WP_000125007.1 or SA45_RS14770) or (WP_000806795.1 or SA45_RS07930).
- ATP + IDP(3-) <=> ADP + ITP(3-) in the cytosol. Nucleoside-Diphosphate Kinase (ATP:IDP) (EC 2.7.4.6), encoded by SA45_RS26755 or WP_000963846.1.

Genes: SA45_RS28040, WP_000589380.1, 1265653.3.1402_17.peg, WP_001220237.1, SA45_RS13435, SA45_RS21875, SA45_RS24570, WP_000281716.1, WP_001270913.1, SA45_RS18260, SA45_RS26215, 1265653.3.112.peg, 1265653.3.3828.peg, WP_000428200.1, SA45_RS16640, SA45_RS08760, SA45_RS28035, WP_001241923.1, SA45_RS26225, SA45_RS07775, WP_000207646.1, SA45_RS10225, SA45_RS19085, WP_000132082.1, WP_000806795.1, SA45_RS07930, WP_000125007.1, SA45_RS14770, SA45_RS17500, WP_000565565.1, WP_001234783.1, SA45_RS19090, SA45_RS12145, WP_000046966.1, WP_000535396.1, SA45_RS15790, SA45_RS14330, WP_000068097.1, WP_001173663.1, SA45_RS20110, WP_000224864.1, WP_001119748.1, 1265653.3.2475.peg, 1265653.3.1676_17.peg, SA45_RS20500, SA45_RS13420, SA45_RS21770, WP_001089447.1, 1265653.3.1675_19.peg, SA45_RS26755, WP_000963846.1, 1265653.3.4353_16.peg, SA45_RS20415, SA45_RS13405, SA45_RS17880, SA45_RS07830, SA45_RS12155, SA45_RS17935, SA45_RS11240, SA45_RS09355, SA45_RS09350, SA45_RS09360, SA45_RS11245, SA45_RS23175, 1265653.3.113_9.peg, 1265653.3.114_10.peg, 1265653.3.200_20.peg, SA45_RS16255